# Cardiolipin Biosynthesis CL(10:0/i-15:0/i-15:0/a-21:0) (SMP0181553, PW183245)

Organism: Homo sapiens
Category: Metabolic

## Reactions among these elements
1. Dihydroxyacetone phosphate + NADH => Glycerol 3-phosphate + NAD; catalyst: Glycerol-3-phosphate dehydrogenase [NAD(+)], cytoplasmic (GPD1)
2. Decanoyl-CoA + Glycerol 3-phosphate => Coenzyme A + LysoPA(10:0/0:0); catalyst: Glycerol-3-phosphate acyltransferase (GPAM), glycerol-3-phosphate acyltransferase
3. LysoPA(10:0/0:0) + Isopentadecanoyl-CoA => Coenzyme A + PA(10:0/i-15:0); catalyst: 1-Acyl-sn-glycerol-3-phosphate acyltransferase epsilon

## Proteins
Glycerol-3-phosphate dehydrogenase [NAD(+)], cytoplasmic (GPD1, P21695); 1-Acyl-sn-glycerol-3-phosphate acyltransferase epsilon (AGPAT5, Q9NUQ2); Phosphatidate cytidylyltransferase 2 (CDS2, O95674); CDP-diacylglycerol--glycerol-3-phosphate 3-phosphatidyltransferase, mitochondrial (PGS1, Q32NB8); Phosphatidylglycerophosphatase and protein-tyrosine phosphatase 1 (PTPMT1, Q8WUK0); Cardiolipin synthase (CRLS1, Q9UJA2); Glycerol-3-phosphate acyltransferase

## Genes in the diagram
GPAM

## Metabolites
CDP-DG(i-15:0/a-21:0); Coenzyme A; Cytidine monophosphate; Cytidine triphosphate; Decanoyl-CoA; Dihydroxyacetone phosphate; Glycerol 3-phosphate; Hydrogen Ion; Isopentadecanoyl-CoA; LysoPA(10:0/0:0); NAD; NADH; PA(10:0/i-15:0); PG(16:0/16:0); Phosphate; Pyrophosphate; Water

## Summary
Cardiolipin (CL) is an important component of the inner mitochondrial membrane where it constitutes about 20% of the total lipid composition. It is essential for the optimal function of numerous enzymes that are involved in mitochondrial energy metabolism (Wikipedia). Cardiolipin biosynthesis occurs mainly in the mitochondria, but there also exists an alternative synthesis route for CDP-diacylglycerol that takes place in the endoplasmic reticulum. This second route may supplement this pathway. All membrane-localized enzymes are coloured dark green in the image. First, dihydroxyacetone phosphate (or glycerone phosphate) from glycolysis is used by the cytosolic enzyme glycerol-3-phosphate dehydrogenase [NAD(+)] to synthesize sn-glycerol 3-phosphate. Second, the mitochondrial outer membrane enzyme glycerol-3-phosphate acyltransferase esterifies an acyl-group to the sn-1 position of sn-glycerol 3-phosphate to form 1-acyl-sn-glycerol 3-phosphate (lysophosphatidic acid or LPA). Third, the enzyme 1-acyl-sn-glycerol-3-phosphate acyltransferase converts LPA into phosphatidic acid (PA or 1,2-diacyl-sn-glycerol 3-phosphate) by esterifying an acyl-group to the sn-2 position of the glycerol backbone. PA is then transferred to the inner mitochondrial membrane to continue cardiolipin synthesis. Fourth, magnesium-dependent phosphatidate cytidylyltransferase catalyzes the conversion of PA into CDP-diacylglycerol. Fifth, CDP-diacylglycerol--glycerol-3-phosphate 3-phosphatidyltransferase synthesizes phosphatidylglycerophosphate (PGP). Sixth, phosphatidylglycerophosphatase and protein-tyrosine phosphatase dephosphorylates PGP to form phosphatidylglycerol (PG). Last, cardiolipin synthase catalyzes the synthesis of cardiolipin by transferring a phosphatidyl group from a second CDP-diacylglycerol to PG. It requires a divalent metal cation cofactor.

## References
PMID 16678169, PMID 21173190, PMID 22409430, PMID 18238778, PMID 24549054, PMID 7772607, PMID 14702039, PMID 17974005